One subsystem of AGORA2 Klebsiella sp 4 1 44FAA, a genome-scale metabolic model of Klebsiella sp 4 1 44FAA, version 2.01: 9 reactions and 11 genes.
Reactions are grouped by the subsystem they have in other AGORA2 strains.

reaction | equation | compartment | EC | gene rule | PMID
Myo-Inositol 1-Phosphatase | H2O + 1D-myo-inositol 1-phosphate(2-) -> myo-inositol + phosphate | cytoplasm | 3.1.3.25 | HMPREF1024_RS18190 or HMPREF1024_RS05025 or HMPREF1024_RS05555 | -
inositol 2 dehydrogenase | myo-inositol + NAD+ -> 2-Inosose + H+ + NADH | cytoplasm | 1.1.1.18 | HMPREF1024_RS18815 or HMPREF1024_RS18825 | -
2-Inosose dehydratase | 2-Inosose -> D-2,3-Diketo 4-deoxy-epi-inositol + H2O | cytoplasm | 4.2.1.44 | HMPREF1024_RS06630 or HMPREF1024_RS20780 or HMPREF1024_RS18830 | -
D-2,3-Diketo 4-deoxy-epi-inositol dehydratase | D-2,3-Diketo 4-deoxy-epi-inositol + H2O -> 2-deoxy-5-keto-D-gluconic acid + H+ | cytoplasm | 3.7.1 | HMPREF1024_RS06615 | -
5-deoxy-glucuronate isomerase (EC 5.3.1.-) | 5-Deoxy glucuronic acid <-> 2-deoxy-5-keto-D-gluconic acid | cytoplasm | 5.3.1.30 | HMPREF1024_RS06595 | -
2-Deoxy-5-Keto-D-gluconate kinase | ATP + 2-deoxy-5-keto-D-gluconic acid -> ADP + 6-phosphonato-5-dehydro-2-deoxy-D-gluconate(3-) + H+ | cytoplasm | 2.7.1.92 | HMPREF1024_RS06595 and HMPREF1024_RS06610 | -
D-2,3-Dikety 4-deoxy-epi-inisitol dehydratase | D-2,3-Diketo 4-deoxy-epi-inositol + H2O -> 5-Deoxy glucuronic acid + H+ | cytoplasm | 3.7.1.22 | HMPREF1024_RS06615 | -
Myo-Inositol 3-Phosphatase | H2O + 1D-myo-inositol 3-phosphate(2-) -> myo-inositol + phosphate | cytoplasm | 3.1.3.25 | HMPREF1024_RS05555 or HMPREF1024_RS18190 or HMPREF1024_RS05025 | -
Myo-Inositol 4-Phosphatase | H2O + 1D-myo-inositol 4-phosphate(2-) -> myo-inositol + phosphate | cytoplasm | 3.1.3.25 | HMPREF1024_RS05555 or HMPREF1024_RS18190 or HMPREF1024_RS05025 | -

Genes: HMPREF1024_RS06630, HMPREF1024_RS20780, HMPREF1024_RS18830, HMPREF1024_RS06595, HMPREF1024_RS06610, HMPREF1024_RS06615, HMPREF1024_RS18815, HMPREF1024_RS18825, HMPREF1024_RS18190, HMPREF1024_RS05025, HMPREF1024_RS05555

Subsystem: Inositol phosphate metabolism